iCN718 strain model 470.2122: Glyoxylate and dicarboxylate metabolism
Organism: Acinetobacter baumannii strain 470.2122
9 reactions and 10 genes.

reaction | equation | compartment | EC | gene rule | PMID
Isocitrate lyase | Isocitrate <-> Glyoxylate + Succinate | cytosol | 4.1.3.1 | ABAYE2783 | -
Malate synthase | Acetyl-CoA + Glyoxylate + H2O -> Coenzyme A + H+ + L-Malate | cytosol | 2.3.3.9 | ABAYE2053 | -
Formate dehydrogenase | Formate + Nicotinamide adenine dinucleotide -> CO2 + Nicotinamide adenine dinucleotide - reduced | cytosol | 1.2.1.2 | ABAYE0850 | -
Glycolaldehyde dehydrogenase | Glycolaldehyde + H2O + Nicotinamide adenine dinucleotide -> Glycolate C2H3O3 + 2 H+ + Nicotinamide adenine dinucleotide - reduced | cytosol | 1.2.1.21 | - | -
Phosphoglycolate phosphatase | 2-Phosphoglycolate + H2O -> Glycolate C2H3O3 + Phosphate | cytosol | 3.1.3.18 | ABAYE0081 or ABAYE2988 or ABAYE3373 or ABAYE3498 or ABAYE3835 | -
Tartronate semialdehyde reductase | 2-Hydroxy-3-oxopropanoate + H+ + Nicotinamide adenine dinucleotide - reduced <-> (R)-Glycerate + Nicotinamide adenine dinucleotide | cytosol | 1.1.1, 1.1.1.60 | ABAYE1786 | -
Tartronate semialdehyde reductase (NADP) | 2-Hydroxy-3-oxopropanoate + H+ + Nicotinamide adenine dinucleotide phosphate - reduced <-> (R)-Glycerate + Nicotinamide adenine dinucleotide phosphate | cytosol | - | ABAYE1786 | -
Tartrate dehydrogenase | Nicotinamide adenine dinucleotide + L-tartrate <-> H+ + Nicotinamide adenine dinucleotide - reduced + Oxaloglycolate C4H2O6 | cytosol | 1.1.1.93 | ABAYE2964 | -
Tartrate dehydrogenase | Nicotinamide adenine dinucleotide + Meso Tartaric acid C4H4O6 <-> H+ + Nicotinamide adenine dinucleotide - reduced + Oxaloglycolate C4H2O6 | cytosol | 1.1.1.93 | ABAYE2964 | -